Model Exported from COBRA Toolbox (emilpaulitz/PCM): Plastoquinone biosynthesis
Organism: an organism or community that the file does not name
5 reactions and 10 genes.

reaction | equation | compartment | EC | gene rule | PMID
L-tyrosine:2-oxoglutarate aminotransferase | alpha-Ketoglutarate, 2-Oxoglutarate + H+, proton + L-Tyrosine <-> Glutamate + 3-(4-Hydroxyphenyl)pyruvate | chloroplast | 2.6.1.1, 2.6.1.9 | At1g71920 or At2g22250 or At4g31990 or At5g10330 or At5g11520 | -
4-hydroxyphenylpyruvate:oxygen oxidoreductase (hydroxylating,decarboxylating); 1.13.11.27 | O2, oxygen + 3-(4-Hydroxyphenyl)pyruvate -> CO2, carbon dioxide + Homogentisate | chloroplast | 1.13.11.27 | At1g06570 | -
all-trans-nonaprenyl-diphosphate:homogentisate nonaprenyltransferase (decarboxylating); 2.5.1.117 | all-trans-Nonaprenyl diphosphate + Homogentisate <-> CO2, carbon dioxide + Diphosphate, Pyrophosphate + 3 H+, proton + 2-Methyl-6-solanyl-1,4-benzoquinol | chloroplast | 2.5.1.117 | At3g11945 | -
geranylgeranyl-diphosphate:isopentenyl-diphosphate transtransferase (adding 5 isopentenyl units; 2.5.1.85 | 3 H+, proton + 5 [PR0101] Isopentenyl_diphosphate + Geranylgeranyl_diphosphate -> 5 Diphosphate, Pyrophosphate + all-trans-Nonaprenyl diphosphate | chloroplast | 2.5.1.85 | At1g17050 or At1g78510 | -
S-adenosyl-L-methionine:2-methyl-6-solanyl-1,4-benzoquinol C3-methyltransferase | S-Adenosylmethionine + 2-Methyl-6-solanyl-1,4-benzoquinol -> Adenosylhomocysteine + H+, proton + Plastoquinol-9 | chloroplast | 2.1.1.295 | At3g63410 | -

Genes: At1g71920, At2g22250, At4g31990, At5g10330, At5g11520, At1g17050, At1g78510, At3g63410, At3g11945, At1g06570